Pathway: Biosynthesis of secondary metabolites - Flavobacterium arcticum (part 1 of 2)
KEGG pathway fat01110
Organism: Flavobacterium arcticum (Prokaryotes > Bacteria > Bacteroidota > Flavobacterium)
Genes are placed on KEGG's reference pathway by orthology. The organism may not use every step.
Class: Pathway map

Heme biosynthesis, plants and bacteria, glutamate => heme (module M00121, complete in this genome)
1. L-Glutamate <=> L-Glutamyl-tRNA(Glu). tRNA(Glu) + L-Glutamate + ATP <=> L-Glutamyl-tRNA(Glu) + Diphosphate + AMP (R05578, EC 6.1.1.17). Catalysed by glutamyl-tRNA synthetase: DVK85_05205.
2. L-Glutamyl-tRNA(Glu) <=> (S)-4-Amino-5-oxopentanoate. L-Glutamyl-tRNA(Glu) + NADPH + H+ <=> (S)-4-Amino-5-oxopentanoate + tRNA(Glu) + NADP+ (R04109, EC 1.2.1.70). Catalysed by glutamyl-tRNA reductase: hemA (DVK85_05735).
3. (S)-4-Amino-5-oxopentanoate <=> 5-Aminolevulinate. 5-Aminolevulinate <=> (S)-4-Amino-5-oxopentanoate (R02272, EC 5.4.3.8). Catalysed by glutamate-1-semialdehyde 2,1-aminomutase: hemL (DVK85_00925).
4. 5-Aminolevulinate <=> Porphobilinogen. 2 5-Aminolevulinate <=> Porphobilinogen + 2 H2O (R00036, EC 4.2.1.24). Catalysed by porphobilinogen synthase: DVK85_05700.
5. Porphobilinogen <=> Hydroxymethylbilane. 4 Porphobilinogen + H2O <=> Hydroxymethylbilane + 4 Ammonia (R00084, EC 2.5.1.61). Catalysed by hydroxymethylbilane synthase: DVK85_05730.
6. Hydroxymethylbilane <=> Uroporphyrinogen III. Hydroxymethylbilane <=> Uroporphyrinogen III + H2O (R03165, EC 4.2.1.75). Catalysed by uroporphyrinogen-III synthase: DVK85_04140, DVK85_05715.
7. Uroporphyrinogen III <=> Coproporphyrinogen III. Uroporphyrinogen III <=> Coproporphyrinogen III + 4 CO2 (R03197, EC 4.1.1.37). Catalysed by uroporphyrinogen decarboxylase: hemE (DVK85_05710).
8. Coproporphyrinogen III <=> Protoporphyrinogen IX. Coproporphyrinogen III + Oxygen <=> Protoporphyrinogen IX + 2 CO2 + 2 H2O (R03220, EC 1.3.3.3). Catalysed by coproporphyrinogen III oxidase: DVK85_05705. Alternatively: Coproporphyrinogen III + 2 S-Adenosyl-L-methionine <=> Protoporphyrinogen IX + 2 CO2 + 2 L-Methionine + 2 5'-Deoxyadenosine (R06895, EC 1.3.98.3). Catalysed by oxygen-independent coproporphyrinogen III oxidase: hemN (DVK85_01040).
9. Protoporphyrinogen IX => Protoporphyrin. Protoporphyrinogen IX + 3 Acceptor <=> Protoporphyrin + 3 Reduced acceptor (R12605, EC 1.3.99.-). Catalysed by protoporphyrinogen IX oxidase: DVK85_05755.
10. Protoporphyrin <=> Heme. Protoporphyrin + Fe2+ <=> Heme + 2 H+ (R00310, EC 4.98.1.1). Catalysed by protoporphyrin/coproporphyrin ferrochelatase: DVK85_05745.

Lycopene biosynthesis, geranylgeranyl-PP => lycopene (module M00097, complete in this genome)
1. Geranylgeranyl diphosphate <=> Prephytoene diphosphate. 2 Geranylgeranyl diphosphate <=> Diphosphate + Prephytoene diphosphate (R02065, EC 2.5.1.32). Catalysed by 15-cis-phytoene synthase: DVK85_13040.
2. Prephytoene diphosphate <=> 15-cis-Phytoene. Prephytoene diphosphate <=> Diphosphate + 15-cis-Phytoene (R04218, EC 2.5.1.32). Catalysed by 15-cis-phytoene synthase: DVK85_13040.
3. 15-cis-Phytoene <=> 15,9'-dicis-Phytofluene. Reaction R09653. No gene is listed for this step.
4. 15,9'-dicis-Phytofluene <=> 9,15,9'-tricis-zeta-Carotene. Reaction R09654. No gene is listed for this step.
5. 9,15,9'-tricis-zeta-Carotene <=> 9,9'-dicis-zeta-Carotene. Reaction R09655. No gene is listed for this step.
6. 9,9'-dicis-zeta-Carotene <=> 7,9,9'-tricis-Neurosporene. Reaction R09656. No gene is listed for this step.
7. 7,9,9'-tricis-Neurosporene <=> 7,9,7',9'-tetracis-Lycopene. Reaction R09658. No gene is listed for this step.
8. 7,9,7',9'-tetracis-Lycopene <=> Lycopene. Reaction R07512. No gene is listed for this step.
9. From the product of step 2: 15-cis-Phytoene <=> all-trans-Phytofluene. 15-cis-Phytoene + Acceptor <=> all-trans-Phytofluene + Reduced acceptor (R09692, EC 1.3.99.28, 1.3.99.29, 1.3.99.31). Catalysed by phytoene desaturase: crtI (DVK85_13035).
10. all-trans-Phytofluene <=> all-trans-zeta-Carotene. all-trans-Phytofluene + Acceptor <=> all-trans-zeta-Carotene + Reduced acceptor (R04787, EC 1.3.99.28, 1.3.99.29, 1.3.99.31). Catalysed by phytoene desaturase: crtI.
11. all-trans-zeta-Carotene <=> all-trans-Neurosporene. all-trans-zeta-Carotene + Reduced acceptor + Oxygen <=> all-trans-Neurosporene + 2 H2O + Acceptor (R04798, EC 1.3.99.26, 1.3.99.28, 1.3.99.31). Catalysed by phytoene desaturase: crtI.
12. all-trans-Neurosporene <=> Lycopene. all-trans-Neurosporene + Reduced acceptor + Oxygen <=> Lycopene + Acceptor + 2 H2O (R04800, EC 1.3.99.26, 1.3.99.31). Catalysed by phytoene desaturase: crtI.

dTDP-L-Rha biosynthesis, Glc-1P => dTDP-L-Rha (module M00793, complete in this genome)
1. D-Glucose 1-phosphate <=> dTDP-glucose. dTTP + D-Glucose 1-phosphate <=> Diphosphate + dTDP-glucose (R02328, EC 2.7.7.24). Catalysed by glucose-1-phosphate thymidylyltransferase: rfbA (DVK85_05340), DVK85_05545.
2. dTDP-glucose <=> dTDP-4-oxo-6-deoxy-D-glucose. dTDP-glucose <=> dTDP-4-oxo-6-deoxy-D-glucose + H2O (R06513, EC 4.2.1.46). Catalysed by dTDP-glucose 4,6-dehydratase: rfbB (DVK85_05335), DVK85_05400.
3. dTDP-4-oxo-6-deoxy-D-glucose <=> dTDP-4-dehydro-beta-L-rhamnose (R06514, EC 5.1.3.13). Catalysed by dTDP-4-dehydrorhamnose 3,5-epimerase: rfbC (DVK85_05345).
4. dTDP-4-dehydro-beta-L-rhamnose <=> dTDP-L-rhamnose. dTDP-L-rhamnose + NADP+ <=> dTDP-4-dehydro-beta-L-rhamnose + NADPH + H+ (R02777, EC 1.1.1.133). Catalysed by dTDP-4-dehydrorhamnose reductase: rfbD (DVK85_05350).

Zeaxanthin biosynthesis, lycopene => beta-carotene => zeaxanthin (module M01045, complete in this genome)
1. Lycopene <=> gamma-Carotene (R05341, EC 5.5.1.19). Catalysed by lycopene beta-cyclase: DVK85_05810.
2. gamma-Carotene <=> beta-Carotene (R03824, EC 5.5.1.19). Catalysed by lycopene beta-cyclase: DVK85_05810.
3. beta-Carotene <=> beta-Cryptoxanthin. beta-Carotene + 2 Reduced ferredoxin + H+ + Oxygen <=> beta-Cryptoxanthin + 2 Oxidized ferredoxin + H2O (R07558, EC 1.14.15.24). Catalysed by beta-carotene 3-hydroxylase: DVK85_13045.
4. beta-Cryptoxanthin <=> Zeaxanthin. beta-Cryptoxanthin + 2 Reduced ferredoxin + H+ + Oxygen <=> Zeaxanthin + 2 Oxidized ferredoxin + H2O (R07559, EC 1.14.15.24). Catalysed by beta-carotene 3-hydroxylase: DVK85_13045.

C10-C20 isoprenoid biosynthesis, bacteria (module M00364, complete in this genome)
1. Dimethylallyl diphosphate + Isopentenyl diphosphate <=> Geranyl diphosphate. Dimethylallyl diphosphate + Isopentenyl diphosphate <=> Diphosphate + Geranyl diphosphate (R01658, EC 2.5.1.1). Catalysed by geranylgeranyl diphosphate synthase, type II: DVK85_04365.
2. Geranyl diphosphate + Isopentenyl diphosphate <=> trans,trans-Farnesyl diphosphate. Geranyl diphosphate + Isopentenyl diphosphate <=> Diphosphate + trans,trans-Farnesyl diphosphate (R02003, EC 2.5.1.10). Catalysed by geranylgeranyl diphosphate synthase, type II: DVK85_04365.
3. trans,trans-Farnesyl diphosphate + Isopentenyl diphosphate <=> Geranylgeranyl diphosphate. trans,trans-Farnesyl diphosphate + Isopentenyl diphosphate <=> Diphosphate + Geranylgeranyl diphosphate (R02061, EC 2.5.1.29). Catalysed by geranylgeranyl diphosphate synthase, type II: DVK85_04365.

Riboflavin biosynthesis, plants and bacteria, GTP => riboflavin/FMN/FAD (module M00125, partly present)
1. GTP <=> 2,5-Diamino-6-(5-phospho-D-ribosylamino)pyrimidin-4(3H)-one. GTP + 4 H2O <=> Formate + 2,5-Diamino-6-(5-phospho-D-ribosylamino)pyrimidin-4(3H)-one + 2 Orthophosphate (R00425, EC 3.5.4.25). Catalysed by 3,4-dihydroxy 2-butanone 4-phosphate synthase / GTP cyclohydrolase II: ribB (DVK85_09710).
2. 2,5-Diamino-6-(5-phospho-D-ribosylamino)pyrimidin-4(3H)-one <=> 5-Amino-6-(5'-phosphoribosylamino)uracil. 2,5-Diamino-6-(5-phospho-D-ribosylamino)pyrimidin-4(3H)-one + H2O <=> 5-Amino-6-(5'-phosphoribosylamino)uracil + Ammonia (R03459, EC 3.5.4.26). Catalysed by diaminohydroxyphosphoribosylaminopyrimidine deaminase / 5-amino-6-(5-phosphoribosylamino)uracil reductase: ribD (DVK85_13460).
3. 5-Amino-6-(5'-phosphoribosylamino)uracil <=> 5-Amino-6-(5'-phospho-D-ribitylamino)uracil. 5-Amino-6-(5'-phospho-D-ribitylamino)uracil + NADP+ <=> 5-Amino-6-(5'-phosphoribosylamino)uracil + NADPH + H+ (R03458, EC 1.1.1.193). Catalysed by diaminohydroxyphosphoribosylaminopyrimidine deaminase / 5-amino-6-(5-phosphoribosylamino)uracil reductase: ribD.
4. 5-Amino-6-(5'-phospho-D-ribitylamino)uracil <=> 5-Amino-6-(1-D-ribitylamino)uracil. Reaction R07280. No gene is listed for this step.
5. New starting compound: D-Ribulose 5-phosphate <=> L-3,4-Dihydroxybutan-2-one 4-phosphate. D-Ribulose 5-phosphate <=> L-3,4-Dihydroxybutan-2-one 4-phosphate + Formate (R07281, EC 4.1.99.12). Catalysed by 3,4-dihydroxy 2-butanone 4-phosphate synthase / GTP cyclohydrolase II: ribB.
6. 5-Amino-6-(1-D-ribitylamino)uracil + L-3,4-Dihydroxybutan-2-one 4-phosphate <=> 6,7-Dimethyl-8-(D-ribityl)lumazine. 5-Amino-6-(1-D-ribitylamino)uracil + L-3,4-Dihydroxybutan-2-one 4-phosphate <=> 6,7-Dimethyl-8-(D-ribityl)lumazine + 2 H2O + Orthophosphate (R04457, EC 2.5.1.78). Catalysed by 6,7-dimethyl-8-ribityllumazine synthase: DVK85_00065.
7. 6,7-Dimethyl-8-(D-ribityl)lumazine <=> Riboflavin. 2 6,7-Dimethyl-8-(D-ribityl)lumazine <=> Riboflavin + 5-Amino-6-(1-D-ribitylamino)uracil (R00066, EC 2.5.1.9). Catalysed by riboflavin synthase: DVK85_04790.
8. Riboflavin <=> FMN. ATP + Riboflavin <=> ADP + FMN (R00549, EC 2.7.1.26). Catalysed by riboflavin kinase / FMN adenylyltransferase: DVK85_04760.
9. FMN <=> FAD. ATP + FMN <=> Diphosphate + FAD (R00161, EC 2.7.7.2). Catalysed by riboflavin kinase / FMN adenylyltransferase: DVK85_04760.

Lysine biosynthesis, DAP aminotransferase pathway, aspartate => lysine (module M00527, partly present)
1. L-Aspartate <=> 4-Phospho-L-aspartate. ATP + L-Aspartate <=> ADP + 4-Phospho-L-aspartate (R00480, EC 2.7.2.4). Catalysed by aspartate kinase: DVK85_07375.
2. 4-Phospho-L-aspartate <=> L-Aspartate 4-semialdehyde. L-Aspartate 4-semialdehyde + Orthophosphate + NADP+ <=> 4-Phospho-L-aspartate + NADPH + H+ (R02291, EC 1.2.1.11). Catalysed by aspartate-semialdehyde dehydrogenase: DVK85_04905.
3. L-Aspartate 4-semialdehyde <=> (2S,4S)-4-Hydroxy-2,3,4,5-tetrahydrodipicolinate. L-Aspartate 4-semialdehyde + Pyruvate <=> (2S,4S)-4-Hydroxy-2,3,4,5-tetrahydrodipicolinate + H2O (R10147, EC 4.3.3.7). Catalysed by 4-hydroxy-tetrahydrodipicolinate synthase: DVK85_08820.
4. (2S,4S)-4-Hydroxy-2,3,4,5-tetrahydrodipicolinate <=> 2,3,4,5-Tetrahydrodipicolinate. 2,3,4,5-Tetrahydrodipicolinate + NAD+ + H2O <=> (2S,4S)-4-Hydroxy-2,3,4,5-tetrahydrodipicolinate + NADH + H+ (R04198, EC 1.17.1.8). Catalysed by 4-hydroxy-tetrahydrodipicolinate reductase: dapB (DVK85_00675). Alternatively: 2,3,4,5-Tetrahydrodipicolinate + NADP+ + H2O <=> (2S,4S)-4-Hydroxy-2,3,4,5-tetrahydrodipicolinate + NADPH + H+ (R04199, EC 1.17.1.8). Catalysed by 4-hydroxy-tetrahydrodipicolinate reductase: dapB.
5. 2,3,4,5-Tetrahydrodipicolinate <=> LL-2,6-Diaminoheptanedioate. Reaction R07613. No gene is listed for this step.
6. LL-2,6-Diaminoheptanedioate <=> meso-2,6-Diaminoheptanedioate (R02735, EC 5.1.1.7). Catalysed by diaminopimelate epimerase: DVK85_00505.
7. meso-2,6-Diaminoheptanedioate <=> L-Lysine. meso-2,6-Diaminoheptanedioate <=> L-Lysine + CO2 (R00451, EC 4.1.1.20). Catalysed by diaminopimelate decarboxylase: lysA (DVK85_10135).

Menaquinone biosynthesis, chorismate (+ polyprenyl-PP) => menaquinol (module M00116, partly present)
1. Chorismate <=> Isochorismate (R01717, EC 5.4.4.2). Catalysed by isochorismate synthase: DVK85_12655.
2. Isochorismate <=> 2-Succinyl-5-enolpyruvyl-6-hydroxy-3-cyclohexene-1-carboxylate. Isochorismate + 2-Oxoglutarate <=> 2-Succinyl-5-enolpyruvyl-6-hydroxy-3-cyclohexene-1-carboxylate + CO2 (R08165, EC 2.2.1.9). Catalysed by 2-succinyl-5-enolpyruvyl-6-hydroxy-3-cyclohexene-1-carboxylate synthase: menD (DVK85_10765).
3. 2-Succinyl-5-enolpyruvyl-6-hydroxy-3-cyclohexene-1-carboxylate <=> (1R,6R)-6-Hydroxy-2-succinylcyclohexa-2,4-diene-1-carboxylate. Reaction R08166. No gene is listed for this step.
4. (1R,6R)-6-Hydroxy-2-succinylcyclohexa-2,4-diene-1-carboxylate <=> 2-Succinylbenzoate. Reaction R04031. No gene is listed for this step.
5. 2-Succinylbenzoate <=> 2-Succinylbenzoyl-CoA. ATP + 2-Succinylbenzoate + CoA <=> AMP + Diphosphate + 2-Succinylbenzoyl-CoA (R04030, EC 6.2.1.26). Catalysed by o-succinylbenzoate---CoA ligase: DVK85_11620.
6. 2-Succinylbenzoyl-CoA <=> 1,4-Dihydroxy-2-naphthoyl-CoA. 2-Succinylbenzoyl-CoA <=> 1,4-Dihydroxy-2-naphthoyl-CoA + H2O (R07263, EC 4.1.3.36). Catalysed by naphthoate synthase: DVK85_10740.
7. 1,4-Dihydroxy-2-naphthoyl-CoA <=> 1,4-Dihydroxy-2-naphthoate. 1,4-Dihydroxy-2-naphthoyl-CoA + H2O <=> 1,4-Dihydroxy-2-naphthoate + CoA (R07262, EC 3.1.2.28). Catalysed by 1,4-dihydroxy-2-naphthoyl-CoA hydrolase: DVK85_12660.
8. 1,4-Dihydroxy-2-naphthoate + all-trans-Polyprenyl diphosphate <=> Demethylmenaquinol. all-trans-Polyprenyl diphosphate + 1,4-Dihydroxy-2-naphthoate <=> Demethylmenaquinol + Diphosphate + CO2 (R10757, EC 2.5.1.74). Catalysed by 1,4-dihydroxy-2-naphthoate polyprenyltransferase: menA (DVK85_10725).
9. Demethylmenaquinol <=> Menaquinol. Demethylmenaquinol + S-Adenosyl-L-methionine <=> Menaquinol + S-Adenosyl-L-homocysteine (R09736, EC 2.1.1.163). Catalysed by demethylmenaquinone methyltransferase / 2-methoxy-6-polyprenyl-1,4-benzoquinol methylase: DVK85_03430.

Shikimate pathway, phosphoenolpyruvate + erythrose-4P => chorismate (module M00022, partly present)
1. Phosphoenolpyruvate + D-Erythrose 4-phosphate <=> 2-Dehydro-3-deoxy-D-arabino-heptonate 7-phosphate. Reaction R01826. No gene is listed for this step.
2. 2-Dehydro-3-deoxy-D-arabino-heptonate 7-phosphate <=> 3-Dehydroquinate. 2-Dehydro-3-deoxy-D-arabino-heptonate 7-phosphate <=> 3-Dehydroquinate + Orthophosphate (R03083, EC 4.2.3.4). Catalysed by 3-dehydroquinate synthase: aroB (DVK85_10010).
3. 3-Dehydroquinate <=> 3-Dehydroshikimate. 3-Dehydroquinate <=> 3-Dehydroshikimate + H2O (R03084, EC 4.2.1.10). Catalysed by 3-dehydroquinate dehydratase II: aroQ (DVK85_13300).
4. 3-Dehydroshikimate <=> Shikimate. Reaction R02413. No gene is listed for this step.
5. Shikimate <=> Shikimate 3-phosphate. ATP + Shikimate <=> ADP + Shikimate 3-phosphate (R02412, EC 2.7.1.71). Catalysed by shikimate kinase: DVK85_02055.
6. Shikimate 3-phosphate <=> 5-O-(1-Carboxyvinyl)-3-phosphoshikimate. Phosphoenolpyruvate + Shikimate 3-phosphate <=> Orthophosphate + 5-O-(1-Carboxyvinyl)-3-phosphoshikimate (R03460, EC 2.5.1.19). Catalysed by 3-phosphoshikimate 1-carboxyvinyltransferase: DVK85_03200.
7. 5-O-(1-Carboxyvinyl)-3-phosphoshikimate <=> Chorismate. 5-O-(1-Carboxyvinyl)-3-phosphoshikimate <=> Chorismate + Orthophosphate (R01714, EC 4.2.3.5). Catalysed by chorismate synthase: DVK85_10980.

C5 isoprenoid biosynthesis, mevalonate pathway (module M00095, partly present)
1. Acetyl-CoA <=> Acetoacetyl-CoA. 2 Acetyl-CoA <=> CoA + Acetoacetyl-CoA (R00238, EC 2.3.1.16, 2.3.1.9). Catalysed by acetyl-CoA C-acetyltransferase: DVK85_11420; acetyl-CoA acyltransferase: DVK85_12725.
2. Acetoacetyl-CoA + Acetyl-CoA <=> (S)-3-Hydroxy-3-methylglutaryl-CoA. (S)-3-Hydroxy-3-methylglutaryl-CoA + CoA <=> Acetyl-CoA + H2O + Acetoacetyl-CoA (R01978, EC 2.3.3.10). Catalysed by hydroxymethylglutaryl-CoA synthase: DVK85_07095.
3. (S)-3-Hydroxy-3-methylglutaryl-CoA <=> (R)-Mevalonate. Reaction R02082. No gene is listed for this step.
4. (R)-Mevalonate <=> (R)-5-Phosphomevalonate. ATP + (R)-Mevalonate <=> ADP + (R)-5-Phosphomevalonate (R02245, EC 2.7.1.36). Catalysed by mevalonate kinase: DVK85_07815.
5. (R)-5-Phosphomevalonate <=> (R)-5-Diphosphomevalonate. Reaction R03245. No gene is listed for this step.
6. (R)-5-Diphosphomevalonate <=> Isopentenyl diphosphate. ATP + (R)-5-Diphosphomevalonate <=> ADP + Orthophosphate + Isopentenyl diphosphate + CO2 (R01121, EC 4.1.1.33). Catalysed by diphosphomevalonate decarboxylase: DVK85_07810.
7. Isopentenyl diphosphate <=> Dimethylallyl diphosphate (R01123, EC 5.3.3.2). Catalysed by isopentenyl-diphosphate Delta-isomerase: DVK85_02330.

Glyoxylate cycle (module M00012, partly present)
1. Acetyl-CoA + Oxaloacetate <=> Citrate. Citrate + CoA <=> Acetyl-CoA + H2O + Oxaloacetate (R00351, EC 2.3.3.1). Catalysed by citrate synthase: DVK85_02630.
2. Citrate <=> cis-Aconitate. Citrate <=> cis-Aconitate + H2O (R01325, EC 4.2.1.3). Catalysed by aconitate hydratase: DVK85_00530.
3. cis-Aconitate <=> Isocitrate. Isocitrate <=> cis-Aconitate + H2O (R01900, EC 4.2.1.3). Catalysed by aconitate hydratase: DVK85_00530.
4. Isocitrate <=> Glyoxylate. Reaction R00479. No gene is listed for this step.
5. Acetyl-CoA + Glyoxylate => (S)-Malate. Reaction R00472 or R00473 then R10612. No gene is listed for this step.
6. (S)-Malate <=> Oxaloacetate. (S)-Malate + NAD+ <=> Oxaloacetate + NADH + H+ (R00342, EC 1.1.1.37). Catalysed by malate dehydrogenase: mdh (DVK85_12090).

Pantothenate biosynthesis, valine/L-aspartate => pantothenate (module M00119, partly present)
1. L-Valine <=> 3-Methyl-2-oxobutanoic acid. L-Valine + 2-Oxoglutarate <=> 3-Methyl-2-oxobutanoic acid + L-Glutamate (R01214, EC 2.6.1.42). Catalysed by branched-chain amino acid aminotransferase: DVK85_12795, DVK85_13340.
2. 3-Methyl-2-oxobutanoic acid <=> 2-Dehydropantoate. 5,10-Methylenetetrahydrofolate + 3-Methyl-2-oxobutanoic acid + H2O <=> Tetrahydrofolate + 2-Dehydropantoate (R01226, EC 2.1.2.11). Catalysed by 3-methyl-2-oxobutanoate hydroxymethyltransferase: panB (DVK85_09850).
3. 2-Dehydropantoate <=> (R)-Pantoate. Reaction R02472. No gene is listed for this step.
4. New starting compound: L-Aspartate <=> beta-Alanine. L-Aspartate <=> beta-Alanine + CO2 (R00489, EC 4.1.1.11). Catalysed by aspartate 1-decarboxylase: DVK85_06005.
5. (R)-Pantoate + beta-Alanine <=> Pantothenate. ATP + (R)-Pantoate + beta-Alanine <=> AMP + Diphosphate + Pantothenate (R02473, EC 6.3.2.1). Catalysed by pantoate--beta-alanine ligase: DVK85_06000.

Threonine biosynthesis, aspartate => homoserine => threonine (module M00018, partly present)
1. L-Aspartate <=> 4-Phospho-L-aspartate. Reaction R00480 (DVK85_07375), as in step 1 of module M00527.
2. 4-Phospho-L-aspartate <=> L-Aspartate 4-semialdehyde. Reaction R02291 (DVK85_04905), as in step 2 of module M00527.
3. L-Aspartate 4-semialdehyde <=> L-Homoserine. L-Homoserine + NAD+ <=> L-Aspartate 4-semialdehyde + NADH + H+ (R01773, EC 1.1.1.3). Catalysed by homoserine dehydrogenase: DVK85_10100. Alternatively: L-Homoserine + NADP+ <=> L-Aspartate 4-semialdehyde + NADPH + H+ (R01775, EC 1.1.1.3). Catalysed by homoserine dehydrogenase: DVK85_10100.
4. L-Homoserine <=> O-Phospho-L-homoserine. Reaction R01771. No gene is listed for this step.
5. O-Phospho-L-homoserine <=> L-Threonine. Reaction R01466. No gene is listed for this step.

Lutein biosynthesis, plants, lycopene => lutein (module M01040, partly present)
1. Lycopene <=> delta-Carotene. Reaction R06963. No gene is listed for this step.
2. delta-Carotene <=> alpha-Carotene (R06962, EC 5.5.1.19). Catalysed by lycopene beta-cyclase: DVK85_05810.
3. alpha-Carotene <=> Zeinoxanthin. alpha-Carotene + 2 Reduced ferredoxin + H+ + Oxygen <=> Zeinoxanthin + 2 Oxidized ferredoxin + H2O (R07530, EC 1.14.15.24). Catalysed by beta-carotene 3-hydroxylase: DVK85_13045.
4. Zeinoxanthin <=> Lutein. Reaction R07531. No gene is listed for this step.

Further reactions
  3-Oxo-OPC8-CoA <=> OPC6-CoA. OPC6-CoA + Acetyl-CoA <=> CoA + 3-Oxo-OPC8-CoA (R07891, EC 2.3.1.16). Catalysed by acetyl-CoA acyltransferase: DVK85_12725.
  3-Oxo-OPC6-CoA <=> OPC4-CoA. OPC4-CoA + Acetyl-CoA <=> CoA + 3-Oxo-OPC6-CoA (R07895, EC 2.3.1.16). Catalysed by acetyl-CoA acyltransferase: DVK85_12725.
  3-Oxo-OPC4-CoA <=> (+)-7-Isojasmonic acid CoA. (+)-7-Isojasmonic acid CoA + Acetyl-CoA <=> CoA + 3-Oxo-OPC4-CoA (R07899, EC 2.3.1.16). Catalysed by acetyl-CoA acyltransferase: DVK85_12725.
  (S)-3-Hydroxy-3-methylglutaryl-CoA <=> (R)-Mevalonate. (R)-Mevalonate + CoA + 2 NAD+ <=> (S)-3-Hydroxy-3-methylglutaryl-CoA + 2 NADH + 2 H+ (R02081, EC 1.1.1.88). Catalysed by hydroxymethylglutaryl-CoA reductase: DVK85_03560.
  (S)-3-Methyl-2-oxopentanoic acid <=> L-Isoleucine. L-Isoleucine + 2-Oxoglutarate <=> (S)-3-Methyl-2-oxopentanoic acid + L-Glutamate (R02199, EC 2.6.1.42). Catalysed by branched-chain amino acid aminotransferase: DVK85_12795, DVK85_13340.
  2-Phosphoglycolate <=> Glycolate. 2-Phosphoglycolate + H2O <=> Glycolate + Orthophosphate (R01334, EC 3.1.3.18). Catalysed by phosphoglycolate phosphatase: DVK85_07970.
  Hydrogen peroxide <=> Oxygen. 2 Hydrogen peroxide <=> Oxygen + 2 H2O (R00009, EC 1.11.1.6). Catalysed by catalase: DVK85_12480.
  Glycine <=> L-Serine. 5,10-Methylenetetrahydrofolate + Glycine + H2O <=> Tetrahydrofolate + L-Serine (R00945, EC 2.1.2.1). Catalysed by glycine hydroxymethyltransferase: DVK85_08965.
  Glycine <=> Ammonia. Glycine + Tetrahydrofolate + NAD+ <=> 5,10-Methylenetetrahydrofolate + Ammonia + CO2 + NADH + H+ (R01221, EC 1.4.1.27). Catalysed by glycine cleavage system P protein (glycine dehydrogenase): gcvP (DVK85_01745); dihydrolipoyl dehydrogenase: lpdA (DVK85_09505), lpdA (DVK85_09795); glycine cleavage system T protein (aminomethyltransferase): gcvT (DVK85_11510); glycine cleavage system H protein: gcvH (DVK85_03750).
  2-Methoxy-6-all-trans-polyprenyl-1,4-benzoquinol <=> 5-Methoxy-2-methyl-3-(all-trans-polyprenyl)benzene-1,4-diol. S-Adenosyl-L-methionine + 2-Methoxy-6-all-trans-polyprenyl-1,4-benzoquinol <=> S-Adenosyl-L-homocysteine + 5-Methoxy-2-methyl-3-(all-trans-polyprenyl)benzene-1,4-diol (R09737, EC 2.1.1.201). Catalysed by demethylmenaquinone methyltransferase / 2-methoxy-6-polyprenyl-1,4-benzoquinol methylase: DVK85_03430.
  D-Fructose 6-phosphate <=> D-Mannose 6-phosphate. D-Mannose 6-phosphate <=> D-Fructose 6-phosphate (R00772, EC 5.3.1.8). Catalysed by mannose-6-phosphate isomerase: DVK85_02320.
  D-Mannose 6-phosphate <=> D-Mannose 1-phosphate (R01818, EC 5.4.2.8). Catalysed by phosphomannomutase: glmM (DVK85_08695).
  D-Mannose 1-phosphate <=> GDP-mannose. GTP + D-Mannose 1-phosphate <=> Diphosphate + GDP-mannose (R00885, EC 2.7.7.13). Catalysed by mannose-1-phosphate guanylyltransferase: DVK85_01790.
  D-Glyceraldehyde 3-phosphate + Pyruvate <=> 1-Deoxy-D-xylulose 5-phosphate. Pyruvate + D-Glyceraldehyde 3-phosphate <=> 1-Deoxy-D-xylulose 5-phosphate + CO2 (R05636, EC 2.2.1.7). Catalysed by 1-deoxy-D-xylulose-5-phosphate synthase: DVK85_07465.
  Anthranilate <=> Anthraniloyl-CoA. ATP + Anthranilate + CoA <=> AMP + Diphosphate + Anthraniloyl-CoA (R00982, EC 6.2.1.32). Catalysed by 2-aminobenzoate-CoA ligase: DVK85_10680.
  Anthraniloyl-CoA <=> 2-Methylquinolin-4-ol. Anthraniloyl-CoA + 2 Malonyl-CoA <=> 2-Methylquinolin-4-ol + 3 CO2 + 3 CoA (R12049, EC 2.3.1.-). Catalysed by acyl carrier protein: DVK85_02455, DVK85_06970.
  L-Methionine <=> S-Adenosyl-L-methionine. Orthophosphate + Diphosphate + S-Adenosyl-L-methionine <=> ATP + L-Methionine + H2O (R00177, EC 2.5.1.6). Catalysed by S-adenosylmethionine synthetase: DVK85_03290.
  ADP-glucose <=> Amylose. ADP-glucose + Amylose <=> ADP + Amylose (R02421, EC 2.4.1.21). Catalysed by starch synthase: DVK85_05995.
  L-Serine <=> O-Acetyl-L-serine. L-Serine + Acetyl-CoA <=> O-Acetyl-L-serine + CoA (R00586, EC 2.3.1.30). Catalysed by serine O-acetyltransferase: DVK85_02520.
  Ammonia <=> L-Glutamine. ATP + L-Glutamate + Ammonia <=> ADP + Orthophosphate + L-Glutamine (R00253, EC 6.3.1.2). Catalysed by glutamine synthetase: DVK85_12960.
  L-Glutamine <=> Carbamoyl phosphate. 2 ATP + L-Glutamine + HCO3- + H2O <=> 2 ADP + Orthophosphate + L-Glutamate + Carbamoyl phosphate (R00575, EC 6.3.5.5). Catalysed by carbamoyl-phosphate synthase large subunit: DVK85_13150; carbamoyl-phosphate synthase small subunit: DVK85_02660.
  Chorismate <=> Anthranilate. Chorismate + Ammonia <=> Anthranilate + Pyruvate + H2O (R00985, EC 4.1.3.27). Catalysed by anthranilate synthase component II: DVK85_11875.
  Chorismate <=> Anthranilate. Chorismate + L-Glutamine <=> Anthranilate + Pyruvate + L-Glutamate (R00986, EC 4.1.3.27). Catalysed by anthranilate synthase component II: DVK85_11875.
  Canthaxanthin <=> Phoenicoxanthin. Canthaxanthin + 2 Reduced ferredoxin + H+ + Oxygen <=> Phoenicoxanthin + 2 Oxidized ferredoxin + H2O (R07568, EC 1.14.15.24). Catalysed by beta-carotene 3-hydroxylase: DVK85_13045.
  Phoenicoxanthin <=> Astaxanthin. Phoenicoxanthin + 2 Reduced ferredoxin + H+ + Oxygen <=> Astaxanthin + 2 Oxidized ferredoxin + H2O (R07572, EC 1.14.15.24). Catalysed by beta-carotene 3-hydroxylase: DVK85_13045.
  Chorismate <=> Prephenate (R01715, EC 5.4.99.5). Catalysed by chorismate mutase: DVK85_03240.
  Phenylpyruvate <=> L-Phenylalanine. L-Phenylalanine + 2-Oxoglutarate <=> Phenylpyruvate + L-Glutamate (R00694, EC 2.6.1.1). Catalysed by aspartate aminotransferase: DVK85_08105, DVK85_12040.
  L-Ornithine <=> D-Ornithine (R00672, EC 5.1.1.12). Catalysed by ornithine racemase: DVK85_00045.
  L-Histidine => Hercynine. L-Histidine + 3 S-Adenosyl-L-methionine + H+ <=> Hercynine + 3 S-Adenosyl-L-homocysteine (R01169, EC 2.1.1.44). Catalysed by L-histidine Nalpha-methyltransferase: DVK85_06410.
  trans,trans-Farnesyl diphosphate <=> di-trans,poly-cis-Undecaprenyl diphosphate. trans,trans-Farnesyl diphosphate + 8 Isopentenyl diphosphate <=> di-trans,poly-cis-Undecaprenyl diphosphate + 8 Diphosphate (R06447, EC 2.5.1.31). Catalysed by undecaprenyl diphosphate synthase: DVK85_07870.
  trans,trans-Farnesyl diphosphate <=> all-trans-Octaprenyl diphosphate. trans,trans-Farnesyl diphosphate + 5 Isopentenyl diphosphate <=> all-trans-Octaprenyl diphosphate + 5 Diphosphate (R09248, EC 2.5.1.90). Catalysed by octaprenyl-diphosphate synthase: DVK85_08275.
  Acyl-carrier protein + Malonyl-CoA <=> Malonyl-[acyl-carrier protein]. Malonyl-CoA + Acyl-carrier protein <=> CoA + Malonyl-[acyl-carrier protein] (R01626, EC 2.3.1.39). Catalysed by [acyl-carrier-protein] S-malonyltransferase: fabD (DVK85_08075).
  Acetyl-CoA <=> Malonyl-CoA. ATP + Acetyl-CoA + HCO3- <=> ADP + Orthophosphate + Malonyl-CoA (R00742, EC 6.4.1.2). Catalysed by acetyl-CoA carboxylase, biotin carboxylase subunit: accC (DVK85_04820); acetyl-CoA carboxylase carboxyl transferase subunit alpha: DVK85_01995; acetyl-CoA carboxylase carboxyl transferase subunit beta: accD (DVK85_03455); acetyl-CoA carboxylase biotin carboxyl carrier protein: accB (DVK85_04815).
  Acetate <=> Acetyl-CoA. ATP + Acetate + CoA <=> AMP + Diphosphate + Acetyl-CoA (R00235, EC 6.2.1.1). Catalysed by acetyl-CoA synthetase: acs (DVK85_10180).
  Propanoyl-CoA + Acetyl-CoA <=> 2-Methylacetoacetyl-CoA. Propanoyl-CoA + Acetyl-CoA <=> CoA + 2-Methylacetoacetyl-CoA (R00927, EC 2.3.1.16). Catalysed by acetyl-CoA acyltransferase: DVK85_12725.
